Starch and sucrose metabolism in Lactobacillus paracasei subsp paracasei Lpp225
Subsystem of AGORA2 Lactobacillus paracasei subsp paracasei Lpp225, a genome-scale metabolic model of Lactobacillus paracasei subsp paracasei Lpp225, version 2.01. It holds 22 reactions and 28 genes.
Reactions are grouped by the subsystem they have in other AGORA2 strains.

1. 1,4-beta-D-Glucan glucohydrolase (BGLA), EC 3.2.1.21
   cellobiose + Water → 2 D-glucose  (cytoplasm)
   Genes: WP_016387870.1 or LPP225_RS11410 or LPP225_RS08035 or LPP225_RS10925
   MetaNetX MNXR6106

2. beta-glucosidase (methyl-alpha-D-glucoside) (MADGBG), EC 3.2.1.21
   Water + alpha-Methyl-D-glucoside ⇌ D-glucose + methanol  (cytoplasm)
   Genes: WP_016387870.1 or LPP225_RS10925 or LPP225_RS08035 or LPP225_RS11410
   MetaNetX MNXR94312

3. beta-glucosidase (MBDGBG), EC 3.2.1.21
   Water + beta-Methylglucoside ⇌ D-glucose + methanol  (cytoplasm)
   Genes: WP_016387870.1 or LPP225_RS10925 or LPP225_RS08035 or LPP225_RS11410
   MetaNetX MNXR94313

4. Maltose phosphorylase (MLTP4), EC 2.4.1.8
   Maltose + hydrogenphosphate ⇌ beta D-Glucose 1-phosphate + D-glucose  (cytoplasm)
   Genes: (WP_003574309.1 or LPP225_RS07195) and (WP_003574309.1 or LPP225_RS07195)
   MetaNetX MNXR93724

5. alpha,alpha-Trehalose:orthophosphate beta-D-glucosyltransferase (TREGLUDR2), EC 2.4.1.64
   hydrogenphosphate + Trehalose ⇌ beta D-Glucose 1-phosphate + D-glucose  (cytoplasm)
   Genes: (WP_003574309.1 or LPP225_RS07195) and (LPP225_RS07195 or WP_003574309.1)
   MetaNetX MNXR93767

6. Sucrose:sucrose 1F-beta-D-fructosyltransferase (S1FBFRCTSLT)
   2 Sucrose ⇌ 1F-beta-D-Fructosylsucrose + D-glucose  (cytoplasm)
   Genes: WP_003660548.1 or LPP225_RS05745 or WP_032799975.1 or LPP225_RS01285

7. Maltodextrin glucosidase (dextrin) (DEXTRINASE), EC 3.2.1.20
   Dextrin + 5 Water → 6 D-glucose  (cytoplasm)
   Genes: LPP225_RS11350 or LPP225_RS07185
   MetaNetX MNXR94314

8. beta-fructofuranosidase (FFSD), EC 3.2.1.26
   Water + Sucrose 6-phosphate → D-Fructose + D-Glucose 6-phosphate  (cytoplasm)
   MetaNetX MNXR82862

9. glycogen synthase (ADPGlc) (GLCS1), EC 2.4.1.21
   ADP alpha-D-glucoside(2-) → ADP + Glycogen + proton  (cytoplasm)
   Genes: LPP225_RS01640
   MetaNetX MNXR80378

10. glycogen phosphorylase (GLCP)
   Glycogen + hydrogenphosphate → D-Glucose 1-phosphate  (cytoplasm)
   Genes: LPP225_RS01645 or WP_016388509.1
   MetaNetX MNXR93939

11. 3 phospho D glyceroyl phosphate alpha D glucose 1 phosphate 6 phosphotransferase (G16BPSi)
   3-Phospho-D-glyceroyl phosphate + D-Glucose 1-phosphate → 3-Phospho-D-glycerate + Alpha-D-Glucose 1,6-bisphosphate  (cytoplasm)
   Genes: LPP225_RS12780

12. D Glucose 1 phosphate D glucose 1 phosphate 6 phosphotransferase irreversible (G1PPTi)
   2 D-Glucose 1-phosphate + proton → Alpha-D-Glucose 1,6-bisphosphate + D-glucose  (cytoplasm)
   Genes: WP_032799883.1

13. Isomaltose 6-alpha-D-glucanohydrolase (ISOMALT), EC 3.2.1.10
   Water + Isomaltose, Brachiose → 2 D-glucose  (cytoplasm)
   Genes: LPP225_RS11350 or LPP225_RS07185
   MetaNetX MNXR93734

14. maltose-6-phosphate hydrolase (MALT6PH), EC 3.2.1.122
   Water + Maltose 6-phosphate → D-Glucose 6-phosphate + D-glucose  (cytoplasm)
   Genes: WP_016387889.1 or LPP225_RS11235
   MetaNetX MNXR93691

15. Maltodextrin glucosidase (maltoheptaose) (MLTG5), EC 3.2.1.1
   Water + maltoheptaose → D-glucose + Maltohexaose  (cytoplasm)
   Genes: LPP225_RS07185 or LPP225_RS11350
   MetaNetX MNXR94230

16. Maltodextrin glucosidase (maltohexaose) (MLTG4), EC 3.2.1.1
   Water + Maltohexaose → D-glucose + maltopentaose  (cytoplasm)
   Genes: LPP225_RS07185 or LPP225_RS11350
   MetaNetX MNXR94229

17. Maltodextrin glucosidase (maltopentaose) (MLTG3), EC 3.2.1.1
   Water + maltopentaose → D-glucose + Maltotetraose  (cytoplasm)
   Genes: LPP225_RS11350 or LPP225_RS07185
   MetaNetX MNXR93798

18. Maltodextrin glucosidase (maltotetraose) (MLTG2), EC 3.2.1.1
   Water + Maltotetraose → D-glucose + maltotriose  (cytoplasm)
   Genes: LPP225_RS07185 or LPP225_RS11350
   MetaNetX MNXR94228

19. Maltodextrin Glucosidase (Maltotriose) (MLTG1), EC 3.2.1.20
   Water + maltotriose → D-glucose + Maltose  (cytoplasm)
   Genes: LPP225_RS07185 or LPP225_RS11350
   MetaNetX MNXR101619

20. Alpha-Glucosidase (MALT), EC 3.2.1.20
   Water + Maltose → 2 D-glucose  (cytoplasm)
   Genes: LPP225_RS11350 or LPP225_RS07185 or WP_016388203.1 or WP_016387923.1 or LPP225_RS10730 or WP_016387873.1 or LPP225_RS11395
   KEGG R00028; MetaNetX MNXR101350

21. maltose O-acetyltransferase (MALTATr), EC 2.3.1.79
   Acetyl-CoA + Maltose ⇌ Acetyl-maltose + Coenzyme A  (cytoplasm)
   Genes: WP_003568292.1 or LPP225_RS04115
   MetaNetX MNXR3392

22. trehalose-6-phosphate hydrolase (TRE6PH), EC 3.2.1.93
   Water + alpha,alpha-Trehalose 6-phosphate → D-Glucose 6-phosphate + D-glucose  (cytoplasm)
   Genes: LPP225_RS02100 or LPP225_RS10740
   MetaNetX MNXR93690